kegg_model (ArnaudBelcour/kegg2bipartitegraph): dTDP-L-megosamine biosynthesis
Organism: an organism or community that the file does not name
5 reactions and 5 genes.

1. dTDP-4-dehydro-6-deoxy-alpha-D-glucopyranose hydro-lyase (dTDP-2,6-dideoxy-D-glycero-hex-2-enos-4-ulose-forming)
   dTDP-4-oxo-6-deoxy-D-glucose → dTDP-3,4-dioxo-2,6-dideoxy-D-glucose + H2O  (cytosol)
   Genes: K16435

2. dTDP-3-amino-2,3,6-trideoxy-4-keto-D-glucose:2-oxoglutarate aminotransferase
   dTDP-3,4-dioxo-2,6-dideoxy-D-glucose + L-Glutamate → dTDP-3-amino-2,3,6-trideoxy-4-keto-D-glucose + 2-Oxoglutarate  (cytosol)
   Genes: K16436

3. S-adenosyl-L-methionine:dTDP-3-amino-2,3,6-trideoxy-4-keto-D-glucose 3-N,N-dimethyltransferase
   2 S-Adenosyl-L-methionine + dTDP-3-amino-2,3,6-trideoxy-4-keto-D-glucose → 2 S-Adenosyl-L-homocysteine + dTDP-3-N,N-dimethylamino-2,3,6-trideoxy-4-keto-D-glucose  (cytosol)
   Genes: K13326

4. dTDP-3-N,N-dimethylamino-2,3,6-trideoxy-4-keto-D-glucose 5-epimerase
   dTDP-3-N,N-dimethylamino-2,3,6-trideoxy-4-keto-D-glucose → dTDP-3-N,N-dimethylamino-4-oxo-2,3,6-trideoxy-L-allose  (cytosol)
   Genes: K16438

5. R11047
   dTDP-3-N,N-dimethylamino-4-oxo-2,3,6-trideoxy-L-allose → dTDP-L-megosamine  (cytosol)
   Genes: K13322

Genes: K16438, K16436, K16435, K13326, K13322